A KEGG organism pathway
Organism: Lactuca sativa (garden lettuce) (Eukaryotes > Plants > Eudicots > Daisy family) (part 13 of 15)
Projected from a reference pathway through KEGG orthologs, so not all of it need apply to this organism.

[Further reactions]
ITP <=> IMP. ITP + H2O <=> IMP + Diphosphate (R00720, EC 3.6.1.66). Catalysed by XTP/dITP diphosphohydrolase: 111915918.
ITP <=> IDP. ATP + IDP <=> ADP + ITP (R00722, EC 2.7.4.6). Catalysed by nucleoside-diphosphate kinase: 111898774, NDPK1, NDPK2.
Ethanol <=> Acetaldehyde. Ethanol + NADP+ <=> Acetaldehyde + NADPH + H+ (R00746, EC 1.1.1.2). Catalysed by alcohol dehydrogenase (NADP+): LOC111890651, LOC111890652, LOC111890655, LOC111896735, LOC111898236, LOC111914658, LOC111917091.
Ethanol <=> Acetaldehyde. Ethanol + NAD+ <=> Acetaldehyde + NADH + H+ (R00754, EC 1.1.1.1). Catalysed by alcohol dehydrogenase: LOC111877021, LOC111919085; S-(hydroxymethyl)glutathione dehydrogenase / alcohol dehydrogenase: LOC111899405, LOC111905611, HOT5, LOC111914238, LOC111914322, LOC111914323; alcohol dehydrogenase class-P: LOC111877021, LOC111919085, LOC111901944, LOC111901945, LOC111901947, LOC111901948, LOC111913069, LOC111918965, LOC128126733, 128126735, LOC128126736.
2-(alpha-Hydroxyethyl)thiamine diphosphate <=> Acetaldehyde. Acetaldehyde + Thiamin diphosphate <=> 2-(alpha-Hydroxyethyl)thiamine diphosphate (R00755, EC 4.1.1.1). Catalysed by pyruvate decarboxylase: LOC111882751 (111882751), LOC111884747 (111884747), LOC111884755 (111884755), LOC111898600 (111898600), LOC111898601 (111898601), LOC111898603 (111898603), LOC111898604 (111898604), LOC111905920 (111905920).
Sucrose 6'-phosphate <=> UDP-glucose. UDP-glucose + D-Fructose 6-phosphate <=> UDP + Sucrose 6'-phosphate (R00766, EC 2.4.1.14). Catalysed by sucrose-phosphate synthase: LOC111877807 (111877807), LOC111881846 (111881846), SPS3F (111893900), LOC111895225 (111895225), ATSPS4F (111908812).
D-Sorbitol <=> D-Fructose. D-Sorbitol + NAD+ <=> D-Fructose + NADH + H+ (R00875, EC 1.1.1.14). Catalysed by L-iditol 2-dehydrogenase: 111903235, 111903237, 111908261.
Dolichyl phosphate D-mannose <=> GDP-mannose + Dolichyl phosphate. GDP-mannose + Dolichyl phosphate <=> GDP + Dolichyl phosphate D-mannose (R01009, EC 2.4.1.83). Catalysed by dolichol-phosphate mannosyltransferase: DPMS1 (111921230); dolichol phosphate-mannose biosynthesis regulatory protein: DPMS2; dolichol-phosphate mannosyltransferase subunit 3: 111876301, 111903527.
D-Ribose <=> D-Ribose 5-phosphate. ATP + D-Ribose <=> ADP + D-Ribose 5-phosphate (R01051, EC 2.7.1.15). Catalysed by ribokinase: 111914101.
ADP-ribose <=> D-Ribose 5-phosphate. ADP-ribose + H2O <=> AMP + D-Ribose 5-phosphate (R01054, EC 3.6.1.13, 3.6.1.53). Catalysed by manganese-dependent ADP-ribose/CDP-alcohol diphosphatase: LOC111907042 (111907042); ADP-ribose/FAD diphosphatase: NUDX23.
L-Asparagine <=> 3-Cyano-L-alanine. L-Asparagine <=> 3-Cyano-L-alanine + H2O (R01267, EC 3.5.5.4, 4.2.1.65). Catalysed by beta-cyano-L-alanine hydratase/nitrilase: NIT4.
Nicotinamide-beta-riboside <=> Nicotinamide. Nicotinamide-beta-riboside + H2O <=> Nicotinamide + D-Ribose (R01273, EC 3.2.2.3). Catalysed by uridine nucleosidase: LOC111890772, LOC111890777, LOC111894401, LOC111905027.
2-Oxosuccinamate <=> Oxaloacetate. 2-Oxosuccinamate + H2O <=> Oxaloacetate + Ammonia (R00348, EC 3.5.1.3). Catalysed by omega-amidase: 111919905.
Phenyllactate <=> Phenylpyruvate. Phenyllactate + NAD+ <=> Phenylpyruvate + NADH + H+ (R01370, EC 1.1.1.237). Catalysed by hydroxyphenylpyruvate reductase: 111910276, 111910278.
Phenyllactate <=> Phenylpyruvate. Phenyllactate + NADP+ <=> Phenylpyruvate + NADPH + H+ (R01371, EC 1.1.1.237). Catalysed by hydroxyphenylpyruvate reductase: 111910276, 111910278.
Acyl-[acyl-carrier protein] <=> trans-2,3-Dehydroacyl-[acyl-carrier protein]. Acyl-[acyl-carrier protein] + NADP+ <=> trans-2,3-Dehydroacyl-[acyl-carrier protein] + NADPH + H+ (R01404, EC 1.3.1.10, 1.3.1.-). Catalysed by enoyl-[acyl-carrier protein] reductase I: 111890240, 111891898; mitochondrial enoyl-[acyl-carrier protein] reductase / trans-2-enoyl-CoA reductase: LOC111886574.
1,4-beta-D-Xylan <=> D-Xylose. D-Xylose + 1,4-beta-D-Xylan <=> 1,4-beta-D-Xylan + H2O (R01433, EC 3.2.1.37). Catalysed by xylan 1,4-beta-xylosidase: 111899077, 111899078, 111899513, 111902490.
D-Xylose <=> D-Xylulose (R01432, EC 5.3.1.5). Catalysed by xylose isomerase: 111894796.
alpha-D-Xylose 1-phosphate <=> UDP-D-xylose. UTP + alpha-D-Xylose 1-phosphate <=> Diphosphate + UDP-D-xylose (R01471, EC 2.7.7.64). Catalysed by UDP-sugar pyrophosphorylase: USP.
Deoxycytidine <=> dCMP. dCMP + H2O <=> Deoxycytidine + Orthophosphate (R01664, EC 3.1.3.5, 3.1.3.89). Catalysed by 5'/3'-nucleotidase: LOC111890785, LOC111910326; 5'-deoxynucleotidase: LOC111883703, LOC111910455.
Butanoic acid <=> Butanoyl-CoA. ATP + Butanoic acid + CoA <=> AMP + Diphosphate + Butanoyl-CoA (R01176, EC 6.2.1.2). Catalysed by acetate/butyrate---CoA ligase: AAE7.
Pyridoxal <=> Pyridoxine. Pyridoxine + NADP+ <=> Pyridoxal + NADPH + H+ (R01708, EC 1.1.1.65). Catalysed by pyridoxine 4-dehydrogenase: PLR1 (111888863).
Pyridoxal <=> Pyridoxamine. Pyridoxamine + H2O + Oxygen <=> Pyridoxal + Ammonia + Hydrogen peroxide (R01710, EC 1.4.3.5). Catalysed by pyridoxamine 5'-phosphate oxidase: 111876761.
Pyridoxal <=> Pyridoxine. Pyridoxine + Oxygen <=> Pyridoxal + Hydrogen peroxide (R01711, EC 1.4.3.5). Catalysed by pyridoxamine 5'-phosphate oxidase: 111876761.
(R)-S-Lactoylglutathione <=> (R)-Lactate. (R)-S-Lactoylglutathione + H2O <=> Glutathione + (R)-Lactate (R01736, EC 3.1.2.6). Catalysed by hydroxyacylglutathione hydrolase: 111883226, GLY2 (111892113).
ADP-ribose <=> alpha-D-Ribose 1-phosphate. ADP-ribose + H2O <=> alpha-D-Ribose 1-phosphate + AMP (R01885, EC 3.6.1.21). Catalysed by ADP-sugar diphosphatase: NUDX14.
D-Glucosamine <=> D-Glucosamine 6-phosphate. ATP + D-Glucosamine <=> ADP + D-Glucosamine 6-phosphate (R01961, EC 2.7.1.1). Catalysed by hexokinase: LOC111888031, HXK3, HKL3, LOC111900080, LOC111903825, LOC111910298.
O-Acetyl-L-homoserine <=> L-Homocysteine. O-Acetyl-L-homoserine + Thiosulfate + Thioredoxin + H+ <=> L-Homocysteine + Sulfite + Thioredoxin disulfide + Acetate (R02026). Catalysed by cystathionine gamma-synthase: MTO1.
Imidazole-4-acetaldehyde <=> Imidazole-4-acetate. Imidazole-4-acetaldehyde + NAD+ + H2O <=> Imidazole-4-acetate + NADH + H+ (R04065, EC 1.2.1.3). Catalysed by aldehyde dehydrogenase (NAD+): 111876444, 111877488, 111877489, 111891660, 111899175, 111899853, ALDH3H1; aldehyde dehydrogenase family 7 member A1: ALDH7B4.
5alpha-Pregnane-3,20-dione <=> Progesterone. 5alpha-Pregnane-3,20-dione + NADP+ <=> Progesterone + NADPH + H+ (R02208, EC 1.3.1.22). Catalysed by 3-oxo-5-alpha-steroid 4-dehydrogenase 3 / polyprenol reductase: LOC111877104, LOC111877105, LOC111877106, LOC111904331.
Arachidonate <=> Phosphatidylcholine. Phosphatidylcholine + H2O <=> 1-Acyl-sn-glycero-3-phosphocholine + Arachidonate (R01317, EC 3.1.1.4). Catalysed by secretory phospholipase A2: PLA2-ALPHA; TAG lipase / steryl ester hydrolase / phospholipase A2 / LPA acyltransferase: SDP1-LIKE, 111889566.
Nicotinamide-beta-riboside <=> Nicotinamide D-ribonucleotide. Nicotinamide D-ribonucleotide + H2O <=> Nicotinamide-beta-riboside + Orthophosphate (R02323, EC 3.1.3.5, 3.1.3.-). Catalysed by 5'/3'-nucleotidase: LOC111890785, LOC111910326; pyrimidine and pyridine-specific 5'-nucleotidase: 111896898.
Nicotinamide D-ribonucleotide <=> NAD+. NAD+ + H2O <=> AMP + Nicotinamide D-ribonucleotide (R00103, EC 3.6.1.22, 3.6.1.9). Catalysed by ectonucleotide pyrophosphatase/phosphodiesterase family member 1/3: LOC111905660; NAD+ diphosphatase: LOC111883856, LOC111887393.
Nicotinamide D-ribonucleotide <=> NAD+. ATP + Nicotinamide D-ribonucleotide <=> Diphosphate + NAD+ (R00137, EC 2.7.7.1, 2.7.7.18). Catalysed by nicotinamide mononucleotide adenylyltransferase: LOC111888116, LOC111919886.
Deoxycytidine <=> Deoxyuridine. Deoxycytidine + H2O <=> Deoxyuridine + Ammonia (R02485, EC 3.5.4.5). Catalysed by cytidine deaminase: LOC111892548, CDA1.
Deoxyuridine <=> dUMP. ATP + Deoxyuridine <=> ADP + dUMP (R02099, EC 2.7.1.21). Catalysed by thymidine kinase: TK1A, LOC111915804.
Deoxyuridine <=> dUMP. dUMP + H2O <=> Deoxyuridine + Orthophosphate (R02102, EC 3.1.3.5, 3.1.3.89). Catalysed by 5'/3'-nucleotidase: LOC111890785, LOC111910326; 5'-deoxynucleotidase: LOC111883703, LOC111910455.
Cinnamaldehyde <=> Cinnamoyl-CoA. Cinnamaldehyde + CoA + NADP+ <=> Cinnamoyl-CoA + NADPH + H+ (R02506, EC 1.2.1.44). Catalysed by cinnamoyl-CoA reductase: LOC111892196, LOC111894093, LOC111909118.
Cinnamoyl-CoA <=> trans-Cinnamate. ATP + trans-Cinnamate + CoA <=> AMP + Diphosphate + Cinnamoyl-CoA (R02255, EC 6.2.1.12). Catalysed by 4-coumarate--CoA ligase: ACOS5, 111877345, 111887519, 111892323, 111892869, 111893021, 111897689, 111897772, 111897824, 111914848, 111918324.
(R)-S-Lactoylglutathione <=> Methylglyoxal. (R)-S-Lactoylglutathione <=> Glutathione + Methylglyoxal (R02530, EC 4.4.1.5). Catalysed by lactoylglutathione lyase: LOC111883804 (111883804), LOC111886089 (111886089), LOC111888522 (111888522), GLX1 (111890940).
Prostaglandin F2alpha <=> Prostaglandin E2. Prostaglandin F2alpha + NADP+ <=> Prostaglandin E2 + NADPH + H+ (R02581, EC 1.1.1.184, 1.1.1.189). Catalysed by carbonyl reductase 1: LOC111885945, LOC111892276, LOC111896716.
Prostaglandin E2 <=> Prostaglandin H2. Prostaglandin H2 <=> Prostaglandin E2 (R02265, EC 5.3.99.3). Catalysed by microsomal prostaglandin-E synthase 2: 111916341, 111917453, 111917703; cytosolic prostaglandin-E synthase: 111875981, 111919496, 111919541.
N-Trimethyl-2-aminoethylphosphonate <=> CMP-N-trimethyl-2-aminoethylphosphonate. CTP + N-Trimethyl-2-aminoethylphosphonate <=> Diphosphate + CMP-N-trimethyl-2-aminoethylphosphonate (R02590, EC 2.7.7.15). Catalysed by choline-phosphate cytidylyltransferase: LOC111882969, LOC111887817.
beta-D-Fructose 2,6-bisphosphate <=> beta-D-Fructose 6-phosphate. beta-D-Fructose 2,6-bisphosphate + H2O <=> beta-D-Fructose 6-phosphate + Orthophosphate (R02731, EC 3.1.3.46). Catalysed by 6-phosphofructo-2-kinase / fructose-2,6-biphosphatase 3: LOC111905922 (111905922), LOC111912666 (111912666).
beta-D-Fructose 6-phosphate <=> alpha-D-Glucose 6-phosphate. alpha-D-Glucose 6-phosphate <=> beta-D-Fructose 6-phosphate (R02740, EC 5.3.1.9). Catalysed by glucose-6-phosphate isomerase: 111890295, PGI1.
2-Deoxy-D-ribose 5-phosphate <=> Deoxyribose. 2-Deoxy-D-ribose 5-phosphate + ADP <=> Deoxyribose + ATP (R02750, EC 2.7.1.15). Catalysed by ribokinase: 111914101.
3-Oxoacyl-[acyl-carrier protein] <=> (3R)-3-Hydroxyacyl-[acyl-carrier protein]. (3R)-3-Hydroxyacyl-[acyl-carrier protein] + NADP+ <=> 3-Oxoacyl-[acyl-carrier protein] + NADPH + H+ (R02767, EC 1.1.1.100). Catalysed by 3-oxoacyl-[acyl-carrier protein] reductase: 111884389, 111884467, 111905329, 111905330.
(3R)-3-Hydroxyacyl-[acyl-carrier protein] <=> trans-2,3-Dehydroacyl-[acyl-carrier protein]. (3R)-3-Hydroxyacyl-[acyl-carrier protein] <=> trans-2,3-Dehydroacyl-[acyl-carrier protein] + H2O (R10208, EC 4.2.1.59). Catalysed by 3-hydroxyacyl-[acyl-carrier-protein] dehydratase: 111899019.
UDPMurNAc(oyl-L-Ala-D-gamma-Glu-L-Lys-D-Ala-D-Ala) <=> MurAc(oyl-L-Ala-D-gamma-Glu-L-Lys-D-Ala-D-Ala)-diphospho-undecaprenol. UDPMurNAc(oyl-L-Ala-D-gamma-Glu-L-Lys-D-Ala-D-Ala) + di-trans,poly-cis-Undecaprenyl phosphate <=> UMP + MurAc(oyl-L-Ala-D-gamma-Glu-L-Lys-D-Ala-D-Ala)-diphospho-undecaprenol (R05629, EC 2.7.8.13). Catalysed by phospho-N-acetylmuramoyl-pentapeptide-transferase: TRANS11.
XTP <=> Xanthosine 5'-phosphate. XTP + H2O <=> Xanthosine 5'-phosphate + Diphosphate (R02720, EC 3.6.1.66). Catalysed by XTP/dITP diphosphohydrolase: 111915918.
Tropine <=> Tropinone. Tropine + NADP+ <=> Tropinone + NADPH + H+ (R02832, EC 1.1.1.206). Catalysed by tropinone reductase I: 111885177, 111885183, 111885185, 111891657, 111899549, 111907487, 111912418, 111912420, 111912422, 111912423, 111912424, 111914163, 111914164.
Pantetheine <=> Pantetheine 4'-phosphate. ATP + Pantetheine <=> ADP + Pantetheine 4'-phosphate (R02971, EC 2.7.1.33). Catalysed by type II pantothenate kinase: PANK1.
Leukotriene B4 <=> Leukotriene A4. Leukotriene A4 + H2O <=> Leukotriene B4 (R03057, EC 3.3.2.6). Catalysed by leukotriene-A4 hydrolase: LOC111877254 (111877254).
3-Mercaptolactate <=> Mercaptopyruvate. 3-Mercaptolactate + NAD+ <=> Mercaptopyruvate + NADH + H+ (R03104, EC 1.1.1.27). Catalysed by L-lactate dehydrogenase: LOC111886876, LOC111892866.
Kaempferol <=> Dihydrokaempferol. Dihydrokaempferol + 2-Oxoglutarate + Oxygen <=> Kaempferol + Succinate + CO2 + H2O (R03126, EC 1.14.20.6). Catalysed by flavonol synthase: FLS1.
O-Acetyl-L-homoserine <=> L-Cystathionine. O-Acetyl-L-homoserine + L-Cysteine <=> L-Cystathionine + Acetate (R03217, EC 2.5.1.48). Catalysed by cystathionine gamma-synthase: MTO1.
4-Trimethylammoniobutanal <=> 4-Trimethylammoniobutanoate. 4-Trimethylammoniobutanal + NAD+ + H2O <=> 4-Trimethylammoniobutanoate + NADH + H+ (R03283, EC 1.2.1.3). Catalysed by aldehyde dehydrogenase (NAD+): 111876444, 111877488, 111877489, 111891660, 111899175, 111899853, ALDH3H1; aldehyde dehydrogenase family 7 member A1: ALDH7B4.
(R)-3-(4-Hydroxyphenyl)lactate <=> 3-(4-Hydroxyphenyl)pyruvate. (R)-3-(4-Hydroxyphenyl)lactate + NAD+ <=> 3-(4-Hydroxyphenyl)pyruvate + NADH + H+ (R03337, EC 1.1.1.237). Catalysed by hydroxyphenylpyruvate reductase: 111910276, 111910278.
(R)-3-(4-Hydroxyphenyl)lactate <=> 3-(4-Hydroxyphenyl)pyruvate. (R)-3-(4-Hydroxyphenyl)lactate + NADP+ <=> 3-(4-Hydroxyphenyl)pyruvate + NADPH + H+ (R03339, EC 1.1.1.237). Catalysed by hydroxyphenylpyruvate reductase: 111910276, 111910278.
(R)-3-(3,4-Dihydroxyphenyl)lactate <=> 3-(3,4-Dihydroxyphenyl)pyruvate. (R)-3-(3,4-Dihydroxyphenyl)lactate + NAD+ <=> 3-(3,4-Dihydroxyphenyl)pyruvate + NADH + H+ (R03373, EC 1.1.1.237). Catalysed by hydroxyphenylpyruvate reductase: 111910276, 111910278.
1D-myo-Inositol 3,4,5,6-tetrakisphosphate <=> 1D-myo-Inositol 1,3,4,5,6-pentakisphosphate. ATP + 1D-myo-Inositol 3,4,5,6-tetrakisphosphate <=> ADP + 1D-myo-Inositol 1,3,4,5,6-pentakisphosphate (R03479, EC 2.7.1.134). Catalysed by inositol-1,3,4-trisphosphate 5/6-kinase / inositol-tetrakisphosphate 1-kinase: LOC111884189, LOC111894708, LOC111898297, LOC111898382, LOC111918111.
2-Hydroxyglutarate <=> 2-Oxoglutarate. 2-Hydroxyglutarate + FAD <=> 2-Oxoglutarate + FADH2 (R03534, EC 1.1.99.2). Catalysed by 2-hydroxyglutarate dehydrogenase: 111880182.
3'-AMP <=> Adenosine. 3'-AMP + H2O <=> Adenosine + Orthophosphate (R01562, EC 3.1.3.6). Catalysed by 5'/3'-nucleotidase: LOC111890785, LOC111910326.
3'-UMP <=> Uridine. 3'-UMP + H2O <=> Uridine + Orthophosphate (R01877, EC 3.1.3.6). Catalysed by 5'/3'-nucleotidase: LOC111890785, LOC111910326.
Cyanate <=> Carbamate. Cyanate + H+ + HCO3- <=> CO2 + Carbamate (R03546, EC 4.2.1.104). Catalysed by cyanate lyase: CYN (111885936).
Carbamate <=> Carbamoyl phosphate. ATP + Carbamate <=> ADP + Carbamoyl phosphate (R01395, EC 6.3.5.5). Catalysed by carbamoyl-phosphate synthase large subunit: CARB; carbamoyl-phosphate synthase small subunit: CARA.
L-Selenocysteine <=> L-Alanine + Hydrogen selenide. L-Selenocysteine + Reduced acceptor <=> Hydrogen selenide + L-Alanine + Acceptor (R03599, EC 4.4.1.16). Catalysed by cysteine desulfurase / selenocysteine lyase: CPNIFS (111891182).
(9Z,11E)-(13S)-13-Hydroperoxyoctadeca-9,11-dienoic acid <=> Linoleate. Linoleate + Oxygen <=> (9Z,11E)-(13S)-13-Hydroperoxyoctadeca-9,11-dienoic acid (R03626, EC 1.13.11.12). Catalysed by lipoxygenase: LOX6, 111882177, 111887871, 111887887, 111890113, 111890168, 111890186, 111890201, 111890250, 111915189, 111915226, 111917350, LOX4.
Linoleate <=> Phosphatidylcholine. Phosphatidylcholine + H2O <=> 1-Acyl-sn-glycero-3-phosphocholine + Linoleate (R07064, EC 3.1.1.4). Catalysed by secretory phospholipase A2: PLA2-ALPHA; TAG lipase / steryl ester hydrolase / phospholipase A2 / LPA acyltransferase: SDP1-LIKE, 111889566.
Glutaminyl-tRNA <=> L-Glutamine. ATP + L-Glutamine + tRNA(Gln) <=> AMP + Diphosphate + Glutaminyl-tRNA (R03652, EC 6.1.1.18). Catalysed by glutaminyl-tRNA synthetase: LOC111900267 (111900267), LOC111911244 (111911244).
Aminoacetone <=> Methylglyoxal. Aminoacetone + H2O + Oxygen <=> Methylglyoxal + Ammonia + Hydrogen peroxide (R02529, EC 1.4.3.21). Catalysed by primary-amine oxidase: LOC111887425, LOC111891566, LOC111903728, LOC111903738, LOC111907023, AO1.
Phylloquinone <=> Phylloquinol. Phylloquinone + NADH + H+ <=> Phylloquinol + NAD+ (R03816, EC 1.6.5.2). Catalysed by NAD(P)H dehydrogenase (quinone): LOC111889650, LOC111892371, LOC111893172, LOC111912781.
Tryparedoxin <=> Tryparedoxin disulfide. 2'-Deoxyribonucleoside diphosphate + Tryparedoxin disulfide + H2O <=> Ribonucleoside diphosphate + Tryparedoxin (R08363, EC 1.17.4.1). Catalysed by ribonucleoside-diphosphate reductase subunit M1: 111882479, 111918906; ribonucleoside-diphosphate reductase subunit M2: RNR2A, LOC111877717, LOC111888996, LOC111896236.
Protein lysine <=> Protein N6-methyl-L-lysine. Protein lysine + S-Adenosyl-L-methionine <=> Protein N6-methyl-L-lysine + S-Adenosyl-L-homocysteine (R03875, EC 2.1.1.354, 2.1.1.355, 2.1.1.356, 2.1.1.357, 2.1.1.368, 2.1.1.369, 2.1.1.60). Catalysed by [histone H3]-lysine9 N-trimethyltransferase EHMT: 111881729, SUVH4 (111897557), 111908241, 111911399; [histone H3]-lysine4/36 N-trimethyltransferase SMYD: SDG37 (111879658); [histone H3]-lysine27 N-trimethyltransferase EZH2: 111896585; [histone H3]-lysine36 N-dimethyltransferase SETMAR: SDG20 (111914903); calmodulin-lysine N-methyltransferase: 111913360; [histone H3]-lysine4 N-trimethyltransferase ATXR3: SDG2 (111890623); [histone H3]-lysine9 N-dimethyltransferase: LOC111879372 (111879372), LOC111889461 (111889461); [histone H3]-lysine27 N-methyltransferase: ATXR6 (111888890), 111909687.
Protein N6-methyl-L-lysine <=> Protein N6,N6-dimethyl-L-lysine. S-Adenosyl-L-methionine + Protein N6-methyl-L-lysine <=> S-Adenosyl-L-homocysteine + Protein N6,N6-dimethyl-L-lysine (R04866, EC 2.1.1.354, 2.1.1.355, 2.1.1.356, 2.1.1.357, 2.1.1.368, 2.1.1.60). Catalysed by [histone H3]-lysine9 N-trimethyltransferase EHMT: 111881729, SUVH4, 111908241, 111911399; [histone H3]-lysine4/36 N-trimethyltransferase SMYD: SDG37; [histone H3]-lysine27 N-trimethyltransferase EZH2: 111896585; [histone H3]-lysine36 N-dimethyltransferase SETMAR: SDG20; calmodulin-lysine N-methyltransferase: 111913360; [histone H3]-lysine4 N-trimethyltransferase ATXR3: SDG2; [histone H3]-lysine9 N-dimethyltransferase: LOC111879372, LOC111889461.
Protein N6,N6-dimethyl-L-lysine <=> Protein N6,N6,N6-trimethyl-L-lysine. S-Adenosyl-L-methionine + Protein N6,N6-dimethyl-L-lysine <=> S-Adenosyl-L-homocysteine + Protein N6,N6,N6-trimethyl-L-lysine (R04867, EC 2.1.1.354, 2.1.1.355, 2.1.1.356, 2.1.1.60). Catalysed by [histone H3]-lysine9 N-trimethyltransferase EHMT: 111881729, SUVH4, 111908241, 111911399; [histone H3]-lysine4/36 N-trimethyltransferase SMYD: SDG37; [histone H3]-lysine27 N-trimethyltransferase EZH2: 111896585; calmodulin-lysine N-methyltransferase: 111913360; [histone H3]-lysine4 N-trimethyltransferase ATXR3: SDG2.
Glutaminyl-tRNA <=> L-Glutamyl-tRNA(Gln). Glutaminyl-tRNA + L-Glutamate + Orthophosphate + ADP <=> L-Glutamyl-tRNA(Gln) + L-Glutamine + ATP + H2O (R03905, EC 6.3.5.7). Catalysed by aspartyl-tRNA(Asn)/glutamyl-tRNA(Gln) amidotransferase subunit A: 111902471; aspartyl-tRNA(Asn)/glutamyl-tRNA(Gln) amidotransferase subunit B: GATB (111885929); aspartyl-tRNA(Asn)/glutamyl-tRNA(Gln) amidotransferase subunit C: 111905196.
1,4-beta-D-Xylan <=> UDP-D-xylose. UDP-D-xylose + 1,4-beta-D-Xylan <=> UDP + 1,4-beta-D-Xylan (R03928, EC 2.4.2.24). Catalysed by 1,4-beta-D-xylan synthase: CSLD5 (111907519).
3'-CMP <=> Cytidine. 3'-CMP + H2O <=> Cytidine + Orthophosphate (R02370, EC 3.1.3.6). Catalysed by 5'/3'-nucleotidase: LOC111890785, LOC111910326.
3-Hydroxyisovaleryl-CoA <=> 3-Methylcrotonyl-CoA. 3-Hydroxyisovaleryl-CoA <=> 3-Methylcrotonyl-CoA + H2O (R04137, EC 4.2.1.17). Catalysed by enoyl-CoA hydratase: ECHIA.
Globoside <=> alpha-D-Galactosyl-(1->4)-beta-D-galactosyl-(1->4)-beta-D-glucosyl-(1<->1)-ceramide. alpha-D-Galactosyl-(1->4)-beta-D-galactosyl-(1->4)-beta-D-glucosyl-(1<->1)-ceramide + N-Acetyl-D-galactosamine <=> Globoside + H2O (R04184, EC 3.2.1.52). Catalysed by hexosaminidase: 111883636, 111883637, HEXO1, HEXO3.
alpha-D-Galactosyl-(1->4)-beta-D-galactosyl-(1->4)-beta-D-glucosyl-(1<->1)-ceramide <=> Lactosylceramide. alpha-D-Galactosyl-(1->4)-beta-D-galactosyl-(1->4)-beta-D-glucosyl-(1<->1)-ceramide + H2O <=> D-Galactose + Lactosylceramide (R03618, EC 3.2.1.22). Catalysed by alpha-galactosidase: LOC111884413, LOC111885362, LOC111885384, LOC111916325.
(2S,3S)-3-Hydroxy-2-methylbutanoyl-CoA <=> 2-Methylbut-2-enoyl-CoA. (2S,3S)-3-Hydroxy-2-methylbutanoyl-CoA <=> 2-Methylbut-2-enoyl-CoA + H2O (R04204, EC 4.2.1.17). Catalysed by enoyl-CoA hydratase: ECHIA.
2-Methylbut-2-enoyl-CoA <=> (S)-2-Methylbutanoyl-CoA. (S)-2-Methylbutanoyl-CoA + Acceptor <=> 2-Methylbut-2-enoyl-CoA + Reduced acceptor (R03172, EC 1.3.8.7). Catalysed by acyl-CoA dehydrogenase: IBR3.
2-Aminoethylphosphonate <=> CMP-2-aminoethylphosphonate. CTP + 2-Aminoethylphosphonate <=> Diphosphate + CMP-2-aminoethylphosphonate (R04247, EC 2.7.7.14). Catalysed by ethanolamine-phosphate cytidylyltransferase: LOC111876103, LOC111888552, LOC111919899.
CMP-2-aminoethylphosphonate <=> Diacylglyceryl-2-aminoethylphosphonate. CMP-2-aminoethylphosphonate + 1,2-Diacyl-sn-glycerol <=> CMP + Diacylglyceryl-2-aminoethylphosphonate (R04920, EC 2.7.8.1). Catalysed by ethanolaminephosphotransferase: 111912459, 111916267.
O-1-Alk-1-enyl-2-acyl-sn-glycero-3-phosphoethanolamine <=> 1-Alkenyl-2-acylglycerol. O-1-Alk-1-enyl-2-acyl-sn-glycero-3-phosphoethanolamine + H2O <=> 1-Alkenyl-2-acylglycerol + Ethanolamine phosphate (R07381, EC 3.1.4.3). Catalysed by phospholipase C: LOC111879988, LOC111879994, NPC1, NPC6.
O-1-Alk-1-enyl-2-acyl-sn-glycero-3-phosphoethanolamine <=> 1-Alkenyl-2-acylglycerol. O-1-Alk-1-enyl-2-acyl-sn-glycero-3-phosphoethanolamine + CMP <=> 1-Alkenyl-2-acylglycerol + CDP-ethanolamine (R07384, EC 2.7.8.1). Catalysed by ethanolaminephosphotransferase: 111912459, 111916267.
O-1-Alk-1-enyl-2-acyl-sn-glycero-3-phosphoethanolamine <=> 2-Acyl-1-(1-alkenyl)-sn-glycero-3-phosphate. O-1-Alk-1-enyl-2-acyl-sn-glycero-3-phosphoethanolamine + H2O <=> 2-Acyl-1-(1-alkenyl)-sn-glycero-3-phosphate + Ethanolamine (R07385, EC 3.1.4.4). Catalysed by phospholipase D1/2: LOC111878463, LOC111880789, LOC111880903, LOC111881927, LOC111887184, LOC111887190, LOC111891382, PLDDELTA, LOC111908725, LOC111909623, LOC111910206, PLDEPSILON, LOC111911901, LOC111912849, LOC111914304, LOC111917267, LOC111920777, LOC111920779, LOC122194422; phospholipase D3/4: LOC111920115.
Phosphatidylinositol-3,4,5-trisphosphate <=> 1-Phosphatidyl-D-myo-inositol 4,5-bisphosphate. Phosphatidylinositol-3,4,5-trisphosphate + H2O <=> 1-Phosphatidyl-D-myo-inositol 4,5-bisphosphate + Orthophosphate (R04513, EC 3.1.3.67). Catalysed by phosphatidylinositol-3,4,5-trisphosphate 3-phosphatase and dual-specificity protein phosphatase PTEN: LOC111878709, LOC111880209, LOC111903174, LOC111911617.
D-Galactosyl-N-acetyl-D-galactosaminyl-(N-acetylneuraminyl)-D-galactosyl-D-glucosylceramide <=> N-Acetyl-D-galactosaminyl-(N-acetylneuraminyl)-D-galactosyl-D-glucosylceramide. D-Galactosyl-N-acetyl-D-galactosaminyl-(N-acetylneuraminyl)-D-galactosyl-D-glucosylceramide + H2O <=> N-Acetyl-D-galactosaminyl-(N-acetylneuraminyl)-D-galactosyl-D-glucosylceramide + D-Galactose (R04633, EC 3.2.1.23). Catalysed by beta-galactosidase: BGAL17.
N-Acetyl-D-galactosaminyl-(N-acetylneuraminyl)-D-galactosyl-D-glucosylceramide <=> GM3. N-Acetyl-D-galactosaminyl-(N-acetylneuraminyl)-D-galactosyl-D-glucosylceramide + H2O <=> GM3 + N-Acetyl-D-galactosamine (R04586, EC 3.2.1.52). Catalysed by hexosaminidase: 111883636, 111883637, HEXO1, HEXO3.
5-Hydroxyindoleacetaldehyde <=> 5-Hydroxyindoleacetate. 5-Hydroxyindoleacetaldehyde + NAD+ + H2O <=> 5-Hydroxyindoleacetate + H+ + NADH (R04903, EC 1.2.1.3). Catalysed by aldehyde dehydrogenase (NAD+): 111876444, 111877488, 111877489, 111891660, 111899175, 111899853, ALDH3H1; aldehyde dehydrogenase family 7 member A1: ALDH7B4.
5-Hydroxykynurenamine <=> 5-Hydroxykynurenine. 5-Hydroxykynurenamine + CO2 <=> 5-Hydroxykynurenine (R04909, EC 4.1.1.28). Catalysed by aromatic-L-amino-acid/L-tryptophan decarboxylase: 111882896, 111882900, 111891441, AAS, 111916905.
L-Selenocysteine <=> L-Selenocystathionine. O-Phosphorylhomoserine + L-Selenocysteine <=> L-Selenocystathionine + Orthophosphate (R04944, EC 2.5.1.48). Catalysed by cystathionine gamma-synthase: MTO1.
L-Selenocystathionine <=> Selenohomocysteine. L-Selenocystathionine + H2O <=> Selenohomocysteine + Ammonia + Pyruvate (R04941, EC 4.4.1.13). Catalysed by cysteine-S-conjugate beta-lyase: CBL.
Selenohomocysteine <=> L-Selenomethionine. Selenohomocysteine + 5-Methyltetrahydropteroyltri-L-glutamate <=> L-Selenomethionine + Tetrahydropteroyltri-L-glutamate (R09365, EC 2.1.1.14). Catalysed by 5-methyltetrahydropteroyltriglutamate--homocysteine methyltransferase: LOC111887445, LOC111899781, LOC111899782, LOC111916594.
L-Selenomethionine <=> Methaneselenol. L-Selenomethionine + H2O <=> Methaneselenol + Ammonia + 2-Oxobutanoate (R04770, EC 4.4.1.11). Catalysed by methionine-gamma-lyase: 111919006, 111919214, 111919222.
L-Selenomethionine <=> Se-Methylselenomethionine. S-Adenosyl-L-methionine + L-Selenomethionine <=> S-Adenosyl-L-homocysteine + Se-Methylselenomethionine (R04772, EC 2.1.1.12). Catalysed by methionine S-methyltransferase: 111891651.
L-Selenomethionine <=> Selenomethionyl-tRNA(Met). ATP + L-Selenomethionine + tRNA(Met) <=> AMP + Diphosphate + Selenomethionyl-tRNA(Met) (R04773, EC 6.1.1.10). Catalysed by methionyl-tRNA synthetase: OVA1 (111885166), 111893843, 111895936.
L-Selenocysteine <=> L-Selenocystathionine. O-Succinyl-L-homoserine + L-Selenocysteine <=> L-Selenocystathionine + Succinate (R04946, EC 2.5.1.48). Catalysed by cystathionine gamma-synthase: MTO1.
GA1 <=> GA2. GA1 + H2O <=> GA2 + D-Galactose (R05112, EC 3.2.1.23). Catalysed by beta-galactosidase: BGAL17.
GA2 <=> Lactosylceramide. GA2 + H2O <=> Lactosylceramide + N-Acetyl-D-galactosamine (R03492, EC 3.2.1.52). Catalysed by hexosaminidase: 111883636, 111883637, HEXO1, HEXO3.
Guanosine 3'-phosphate <=> Guanosine. Guanosine 3'-phosphate + H2O <=> Guanosine + Orthophosphate (R02148, EC 3.1.3.6). Catalysed by 5'/3'-nucleotidase: LOC111890785, LOC111910326.
trans-3-Chloroacrylic acid <=> trans-3-Chloroallyl aldehyde. trans-3-Chloroallyl aldehyde + H2O <=> trans-3-Chloroacrylic acid + 2 H+ (R05237, EC 1.2.1.3). Catalysed by aldehyde dehydrogenase (NAD+): 111876444, 111877488, 111877489, 111891660, 111899175, 111899853, ALDH3H1.
trans-3-Chloroallyl aldehyde <=> trans-3-Chloro-2-propene-1-ol. trans-3-Chloro-2-propene-1-ol + NAD+ <=> trans-3-Chloroallyl aldehyde + NADH + H+ (R05233, EC 1.1.1.1). Catalysed by alcohol dehydrogenase: LOC111877021, LOC111919085; S-(hydroxymethyl)glutathione dehydrogenase / alcohol dehydrogenase: LOC111899405, LOC111905611, HOT5, LOC111914238, LOC111914322, LOC111914323.
cis-3-Chloroacrylic acid <=> cis-3-Chloroallyl aldehyde. cis-3-Chloroallyl aldehyde + H2O <=> cis-3-Chloroacrylic acid + 2 H+ (R05238, EC 1.2.1.3). Catalysed by aldehyde dehydrogenase (NAD+): 111876444, 111877488, 111877489, 111891660, 111899175, 111899853, ALDH3H1.
cis-3-Chloroallyl aldehyde <=> cis-3-Chloro-2-propene-1-ol. cis-3-Chloro-2-propene-1-ol + NAD+ <=> cis-3-Chloroallyl aldehyde + NADH + H+ (R05234, EC 1.1.1.1). Catalysed by alcohol dehydrogenase: LOC111877021, LOC111919085; S-(hydroxymethyl)glutathione dehydrogenase / alcohol dehydrogenase: LOC111899405, LOC111905611, HOT5, LOC111914238, LOC111914322, LOC111914323.
Chloroacetic acid <=> Chloroacetaldehyde. Chloroacetaldehyde + NAD+ + H2O <=> Chloroacetic acid + NADH + H+ (R05286, EC 1.2.1.3). Catalysed by aldehyde dehydrogenase (NAD+): 111876444, 111877488, 111877489, 111891660, 111899175, 111899853, ALDH3H1.
1-Phosphatidyl-1D-myo-inositol 3,5-bisphosphate <=> 1-Phosphatidyl-1D-myo-inositol 3-phosphate. ATP + 1-Phosphatidyl-1D-myo-inositol 3-phosphate <=> ADP + 1-Phosphatidyl-1D-myo-inositol 3,5-bisphosphate (R05802, EC 2.7.1.150). Catalysed by 1-phosphatidylinositol-3-phosphate 5-kinase: 111882034, 111882599, 111891677, 111895847, 111909829, 111916757, 111921164.
L-Allothreonine <=> Glycine. L-Allothreonine <=> Glycine + Acetaldehyde (R06171, EC 4.1.2.48). Catalysed by threonine aldolase: THA1.
Kaempferol <=> Quercetin. Kaempferol + [Reduced NADPH---hemoprotein reductase] + Oxygen <=> Quercetin + [Oxidized NADPH---hemoprotein reductase] + H2O (R06538, EC 1.14.14.82). Catalysed by flavonoid 3'-monooxygenase: LOC111891078, LOC111908262.
Leucocyanidin <=> Taxifolin. Leucocyanidin + NADP+ <=> Taxifolin + NADPH + H+ (R03636, EC 1.1.1.219). Catalysed by bifunctional dihydroflavonol 4-reductase/flavanone 4-reductase: DFR.
1-(1-Alkenyl)-sn-glycero-3-phosphoethanolamine <=> O-1-Alk-1-enyl-2-acyl-sn-glycero-3-phosphoethanolamine. O-1-Alk-1-enyl-2-acyl-sn-glycero-3-phosphoethanolamine + H2O <=> 1-(1-Alkenyl)-sn-glycero-3-phosphoethanolamine + Carboxylate (R07379, EC 3.1.1.4). Catalysed by secretory phospholipase A2: PLA2-ALPHA; TAG lipase / steryl ester hydrolase / phospholipase A2 / LPA acyltransferase: SDP1-LIKE, 111889566.

The pathway described above: Metabolic pathways - Lactuca sativa (garden lettuce)
KEGG pathway lsv01100
